CoA synthesis in Escherichia coli MP020980 1
Subsystem of AGORA2 Escherichia coli MP020980 1, a genome-scale metabolic model of Escherichia coli MP020980 1, version 2.01. It holds 13 reactions and 11 genes.

1. ATP:Pantothenate 4-Phosphotransferase, EC 2.7.1.33
   ATP + pantetheine ⇌ ADP + proton + Pantetheine 4-phosphate  (cytosol)
   Genes: 1125638.3.5048_7.peg

2. Phosphopantetheine Adenylyltransferase (Ec 2.7.7.3)
   ATP + proton + Pantetheine 4-phosphate → Dephospho-CoA + Diphosphate  (cytosol)
   Genes: 1125638.3.4674_15.peg

3. Dephospho Coenzyme A Kinase, EC 2.7.1.24
   ATP + Dephospho-CoA → ADP + Coenzyme A + proton  (cytosol)
   Genes: 1125638.3.589_12.peg

4. 2 dehydropantoate formaldehyde lyase 3 methyl 2 oxobutanoate forming
   2-Dehydropantoate ⇌ 3-methyl-2-oxobutanoate + formaldehyde  (cytosol)
   Genes: ECMP0209801_RS25670

5. 3-methyl-2-oxobutanoate hydroxymethyltransferase, EC 2.1.2.11
   3-methyl-2-oxobutanoate + Water + 5,10-Methylenetetrahydrofolate → 2-Dehydropantoate + 5,6,7,8-Tetrahydrofolate  (cytosol)
   Genes: 1125638.3.621.peg

6. 2-dehydropantoate 2-reductase, EC 1.1.1.169
   2-Dehydropantoate + proton + Nicotinamide adenine dinucleotide phosphate - reduced → Nicotinamide adenine dinucleotide phosphate + (R)-Pantoate  (cytosol)
   Genes: 1125638.3.960.peg

7. pantothenate synthase, EC 6.3.2.1
   beta-alanine + ATP + (R)-Pantoate → AMP + proton + (R)-Pantothenate + Diphosphate  (cytosol)
   Genes: 1125638.3.620.peg

8. Pantothenate Kinase, EC 2.7.1.33
   ATP + (R)-Pantothenate → D-4-Phosphopantothenate + ADP + proton  (cytosol)
   Genes: 1125638.3.5048_7.peg

9. Phosphopantothenate-Cysteine Ligase, EC 6.3.2.-, 6.3.2.5
   D-4-Phosphopantothenate + ATP + L-cysteine → N-((R)-4-Phosphopantothenoyl)-L-cysteine + AMP + proton + Diphosphate  (cytosol)
   Genes: ECMP0209801_RS23760

10. Phosphopantothenoylcysteine Decarboxylase, EC 4.1.1.36
   N-((R)-4-Phosphopantothenoyl)-L-cysteine + proton → Carbon dioxide + Pantetheine 4-phosphate  (cytosol)
   Genes: 1125638.3.4679.peg

11. (R)-4-Phosphopantothenate:L-Cysteine Ligase Ec:6.3.2.5
   D-4-Phosphopantothenate + CTP + L-cysteine → N-((R)-4-Phosphopantothenoyl)-L-cysteine + CMP + proton + Diphosphate  (cytosol)
   Genes: 1125638.3.4679.peg

12. acyl-carrier protein synthase, EC 2.7.8.7
   apoprotein + Coenzyme A → acyl carrier protein + proton + adenosine 3,5-bismonophosphate(4-)  (cytosol)
   Genes: ECMP0209801_RS16765

13. [acyl-carrier-protein] phosphodiesterase, EC 3.1.4.14
   acyl carrier protein + Water → apoprotein + proton + Pantetheine 4-phosphate  (cytosol)
   Genes: ECMP0209801_RS04880